Ascorbate and aldarate metabolism rn00520 Amino sugar and nucleotide sugar metabolism rn01100 Metabolic pathways rn01110 Biosynthesis of secondary metabolites rn01240 Biosynthesis of cofactors rn01250 Biosynthesis of nucleotide sugars MODULE M00114 Ascorbate biosynthesis, plants, fructose-6P => ascorbate in an organism or community that the file does not name
Subsystem of model_with_databases_subs (diCenzo-Lab/011_2023_Soybean_FBA), a genome-scale metabolic model of an organism or community that the file does not name. It holds 3 reactions and 11 genes.

reaction | equation | compartment | EC | gene rule | PMID
Leave_MNXR147099_c: Leave R RXN-1882 c | Leave_GDP-MANNOSE <-> Leave_GDP-L-GALACTOSE | cytosol | - | Leave_GN7V-41117 or Leave_GN7V-48922 or Leave_GN7V-53540 or Leave_GN7V-54869 or Leave_GN7V-61321 | -
Root_MNXR147099_c: Root R RXN-1882 c | Root_GDP-MANNOSE <-> Root_GDP-L-GALACTOSE | cytosol | - | Root_GN7V-41117 or Root_GN7V-48922 or Root_GN7V-53540 or Root_GN7V-54869 or Root_GN7V-61321 | -
Nodule_MNXR147099_c: Nodule R RXN-1882 c | Nodule_GDP-MANNOSE <-> Nodule_GDP-L-GALACTOSE | cytosol | - | Nodule_GN7V-54869 | -